One subsystem of KBase model GCF_001005905.1, a genome-scale metabolic model of Salinicoccus halodurans: 6 reactions and 6 genes.
The model file names no subsystems; reactions are grouped by the subsystem or pathway that their identifiers have in BiGG, VMH, KEGG or MetaCyc, so a group may be only a fragment of its pathway.

- UTP + Glucose-1-phosphate ⇌ PPi + UDP-glucose in the cytosol. UTP:alpha-D-glucose-1-phosphate uridylyltransferase (EC 2.7.7.9), encoded by AAT16_RS03555.
- D-Galacturonate ⇌ D-Tagaturonate in the cytosol. D-Galacturonate aldose-ketose-isomerase (EC 5.3.1.12), encoded by AAT16_RS13070.
- NAD + D-Mannonate ⇌ NADH + H+ + D-Fructuronate in the cytosol. D-Mannonate:NAD+ 5-oxidoreductase (EC 1.1.1.57), encoded by AAT16_RS12765.
- Glucuronate ⇌ D-Fructuronate in the cytosol. D-glucuronate aldose-ketose-isomerase (EC 5.3.1.12), encoded by AAT16_RS13070.
- NADP + L-Lyxitol ⇌ NADPH + H+ + L-Arabinose in the cytosol. L-Arabitol:NADP+ 1-oxidoreductase (EC 1.1.1.21), encoded by AAT16_RS10100 and AAT16_RS11860.
- D-Mannonate → H2O + 2-keto-3-deoxygluconate in the cytosol. D-mannonate hydro-lyase (EC 4.2.1.8), encoded by AAT16_RS12760.

Subsystem: Pentose and glucuronate interconversions